Histidine metabolism in Syntrophus aciditrophicus SB
Subsystem of EMBL GEMs Syntrophus aciditrophicus SB, a genome-scale metabolic model of Syntrophus aciditrophicus SB. It holds 10 reactions and 10 genes.
The model file names no subsystems; reactions are grouped by the subsystem or pathway that their identifiers have in BiGG, VMH, KEGG or MetaCyc, so a group may be only a fragment of its pathway.

1. Phosphoribosylpyrophosphate synthetase (PRPPS), EC 2.7.6.1
   ATP + Alpha-D-Ribose 5-phosphate <-> AMP + H+ + 5-Phospho-alpha-D-ribose 1-diphosphate  (cytosol)
   Genes: WP_011417786.1

2. ATP phosphoribosyltransferase (ATPPRT), EC 2.4.2.17
   ATP + 5-Phospho-alpha-D-ribose 1-diphosphate -> Diphosphate + 1-(5-Phosphoribosyl)-ATP  (cytosol)

3. Phosphoribosyl-ATP pyrophosphatase (PRATPP), EC 3.6.1.31
   H2O + 1-(5-Phosphoribosyl)-ATP -> H+ + Diphosphate + 1-(5-Phosphoribosyl)-AMP  (cytosol)

4. Phosphoribosyl-AMP cyclohydrolase (PRAMPC), EC 3.5.4.19
   H2O + 1-(5-Phosphoribosyl)-AMP -> 1-(5-Phosphoribosyl)-5-[(5-phosphoribosylamino)methylideneamino]imidazole-4-carboxamide  (cytosol)
   Genes: WP_011418088.1

5. 1-(5-phosphoribosyl)-5-[(5-phosphoribosylamino)methylideneamino)imidazole-4-carboxamide isomerase (PRMICI), EC 5.3.1.16
   1-(5-Phosphoribosyl)-5-[(5-phosphoribosylamino)methylideneamino]imidazole-4-carboxamide <-> 5-[(5-phospho-1-deoxyribulos-1-ylamino)methylideneamino]-1-(5-phosphoribosyl)imidazole-4-carboxamide  (cytosol)
   Genes: WP_011418082.1

6. Imidazole-glycerol-3-phosphate synthase (IG3PS), EC 4.1.3.-
   L-Glutamine + 5-[(5-phospho-1-deoxyribulos-1-ylamino)methylideneamino]-1-(5-phosphoribosyl)imidazole-4-carboxamide -> 5-Amino-1-(5-Phospho-D-ribosyl)imidazole-4-carboxamide + D-erythro-1-(Imidazol-4-yl)glycerol 3-phosphate + L-Glutamate + H+  (cytosol)
   Genes: WP_011418893.1 or (WP_011418893.1 and WP_011418894.1)

7. Imidazoleglycerol-phosphate dehydratase (IGPDH), EC 4.2.1.19
   D-erythro-1-(Imidazol-4-yl)glycerol 3-phosphate -> H2O + 3-(Imidazol-4-yl)-2-oxopropyl phosphate  (cytosol)
   Genes: WP_041585646.1

8. Histidinol-phosphate transaminase (HSTPT), EC 2.6.1.9
   L-Glutamate + 3-(Imidazol-4-yl)-2-oxopropyl phosphate -> 2-Oxoglutarate + L-Histidinol phosphate  (cytosol)
   Genes: WP_011417177.1 or WP_011418450.1

9. Histidinol-phosphatase (HISTP), EC 3.1.3.15
   H2O + L-Histidinol phosphate -> L-Histidinol + Phosphate  (cytosol)
   Genes: WP_011418156.1

10. Histidinol dehydrogenase (HISTD), EC 1.1.1.23
   H2O + L-Histidinol + 2 NAD+ -> 3 H+ + L-Histidine + 2 NADH  (cytosol)
   Genes: WP_041585740.1

Genes: WP_041585740.1, WP_011418156.1, WP_011417177.1, WP_011418450.1, WP_011418893.1, WP_011418894.1, WP_041585646.1, WP_011418088.1, WP_011418082.1, WP_011417786.1